One subsystem of FNEB7-bin-4_model_KBase_model (celawson87/reverseEcology), a genome-scale metabolic model of an organism or community that the file does not name: 8 reactions and 2 genes.
The model file names no subsystems; reactions are grouped by the subsystem or pathway that their identifiers have in BiGG, VMH, KEGG or MetaCyc, so a group may be only a fragment of its pathway.

1. hydroxycinnamoyl CoA anthocyanidin 3 5 diglucoside 5 O glucoside 6 O hydroxycinnamoyltransferase, EC 2.3.1.153
   4-Coumaroyl-CoA + Pelargonin <=> CoA + Pelargonidin 3-O-beta-D-glucoside 5-O-(6-coumaroyl-beta-D-glucoside)  (cytosol_0)
   Genes: FNEB7-bin-4.genome.CDS.4813

2. hydroxycinnamoyl CoA anthocyanidin 3 5 diglucoside 5 O glucoside 6 O hydroxycinnamoyltransferase, EC 2.3.1.153
   Caffeoyl-CoA + Cyanin <=> CoA + Cyanidin 3-glucoside 5-caffeoylglucoside  (cytosol_0)
   Genes: FNEB7-bin-4.genome.CDS.4813

3. hydroxycinnamoyl CoA anthocyanidin 3 5 diglucoside 5 O glucoside 6 O hydroxycinnamoyltransferase, EC 2.3.1.153
   Caffeoyl-CoA + Delphin <=> CoA + Delphinidin 3-glucoside 5-caffoyl-glucoside  (cytosol_0)
   Genes: FNEB7-bin-4.genome.CDS.4813

4. UDP-glucose:cyanidin 3-O-rutinoside 5-O-beta-D-glucosyltransferase, EC 2.4.1.116
   UDP-glucose + Cyanidin 3-O-rutinoside <=> UDP + Cyanidin 3-O-rutinoside 5-O-beta-D-glucoside  (cytosol_0)
   Genes: FNEB7-bin-4.genome.CDS.2830

5. hydroxycinnamoyl CoA anthocyanidin 3 5 diglucoside 5 O glucoside 6 O hydroxycinnamoyltransferase, EC 2.3.1.153
   4-Coumaroyl-CoA + Delphin <=> CoA + Delphinidin 3-O-beta-D-glucoside 5-O-(6-coumaroyl-beta-D-glucoside)  (cytosol_0)
   Genes: FNEB7-bin-4.genome.CDS.4813

6. UDP glucose pelargonidin 3 O rutinoside 5 O beta D glucosyltransferase, EC 2.4.1.116
   UDP-glucose + Pelargonidin 3-O-rutinoside <=> UDP + Pelargonidin 3-rutinoside-5-glucopyranoside  (cytosol_0)
   Genes: FNEB7-bin-4.genome.CDS.2830

7. hydroxycinnamoyl CoA anthocyanidin 3 5 diglucoside 5 O glucoside 6 O hydroxycinnamoyltransferase, EC 2.3.1.153
   Caffeoyl-CoA + Pelargonin <=> CoA + Pelargonidin 3-glucoside 5-caffeoylglucoside  (cytosol_0)
   Genes: FNEB7-bin-4.genome.CDS.4813

8. hydroxycinnamoyl CoA anthocyanidin 3 5 diglucoside 5 O glucoside 6 O hydroxycinnamoyltransferase, EC 2.3.1.153
   4-Coumaroyl-CoA + Cyanin <=> CoA + Cyanidin 3-O-beta-D-glucoside 5-O-(6-coumaroyl-beta-D-glucoside)  (cytosol_0)
   Genes: FNEB7-bin-4.genome.CDS.4813

Genes: FNEB7-bin-4.genome.CDS.4813, FNEB7-bin-4.genome.CDS.2830

Subsystem: Anthocyanin biosynthesis